# Naphthalene degradation - Yersinia pestis Harbin35
KEGG pathway ypj00626
Organism: Yersinia pestis Harbin35 (Prokaryotes > Bacteria > Enterobacteria > Yersinia)
The steps and any description are KEGG's general ones. This genome's genes are matched to them by orthology.
Class: Metabolism > Xenobiotics biodegradation and metabolism

## Reactions
- 1-Hydroxymethylnaphthalene => 1-Naphthaldehyde. 1-Hydroxymethylnaphthalene + NAD+ <=> 1-Naphthaldehyde + NADH + H+ (R06917, EC 1.1.1.1). Catalysed by S-(hydroxymethyl)glutathione dehydrogenase / alcohol dehydrogenase: CH55_1035; acetaldehyde dehydrogenase / alcohol dehydrogenase: adhE (CH55_271); alcohol dehydrogenase: fucO (CH55_3437).
- (2-Naphthyl)methanol => 2-Naphthaldehyde. (2-Naphthyl)methanol + NAD+ <=> 2-Naphthaldehyde + NADH + H+ (R06927, EC 1.1.1.1). Catalysed by S-(hydroxymethyl)glutathione dehydrogenase / alcohol dehydrogenase: CH55_1035; acetaldehyde dehydrogenase / alcohol dehydrogenase: adhE; alcohol dehydrogenase: fucO.
